Glutathione metabolism in Salmonella paratyphi A (strain ATCC 9150 / SARB42)
Subsystem of Path2Models BMID000000141401, a genome-scale metabolic model of Salmonella paratyphi A (strain ATCC 9150 / SARB42). It holds 22 reactions and 30 genes.
The model assigns no subsystems; reactions are grouped by the KEGG pathway of their KEGG reaction, so a group may be only a fragment of its pathway. Arrows are two-way because the pipeline did not curate directions.

reaction | equation | compartment | EC | gene rule | PMID
D-glucose-6-phosphate:NADP+ 1-oxidoreductase | H(+) + 6-O-phosphono-D-glucono-1,5-lactone + NADPH ⇌ NADP(+) + beta-D-glucose 6-phosphate(2-) | intracellular | 1.1.1.49 | SPA0983 or MetaCyc_GH9O_1280_MONOMER | -
6-phospho-D-gluconate:NADP+ 2-oxidoreductase (decarboxylating) | CO(2) + D-ribulose 5-phosphate(2-) + NADPH ⇌ 6-phosphonatooxy-D-gluconate + NADP(+) | intracellular | 1.1.1.-, 1.1.1.44 | SPA0790 or MetaCyc_GH9O_949_MONOMER | -
Isocitrate:NADP+ oxidoreductase (decarboxylating) | CO(2) + 2-oxoglutarate + NADPH ⇌ NADP(+) + isocitrate(3-) | intracellular | 1.1.1.42 | SPA1612 | -
glutathione:NADP+ oxidoreductase | H(+) + glutathione disulfide(2-) + NADPH ⇌ NADP(+) + 2 glutathione | intracellular | 1.6.4.2, 1.8.1.7 | SPA3455 or MetaCyc_GH9O_4455_MONOMER | -
glutathione:hydrogen-peroxide oxidoreductase | hydrogen peroxide + 2 glutathione ⇌ glutathione disulfide(2-) + 2 H2O | intracellular | 1.11.1.9 | SPA1502 or MetaCyc_GH9O_1993_MONOMER | -
glutathione:lipid-hydroperoxide oxidoreductase | lipid + glutathione disulfide(2-) + 2 H2O ⇌ alkyl hydroperoxide + 2 glutathione | intracellular | 1.11.1.12 | MetaCyc_GH9O_1993_MONOMER | -
gamma-L-glutamyl-L-cysteine:glycine ligase (ADP-forming) | H(+) + glutathione + ADP + phosphate ⇌ glycine + ATP + L-gamma-glutamyl-L-cysteinate(1-) | intracellular | 6.3.2.3 | SPA2958 or MetaCyc_GH9O_3850_MONOMER | -
L-glutamate:L-cysteine gamma-ligase (ADP-forming) | H(+) + L-gamma-glutamyl-L-cysteinate(1-) + ADP + phosphate ⇌ ATP + L-cysteine zwitterion + L-glutamate | intracellular | 6.3.2.2 | SPA2677 or MetaCyc_GH9O_3495_MONOMER | -
L-cysteinylglycine dipeptidase | H2O + L-cysteinylglycine ⇌ glycine + L-cysteine zwitterion | intracellular | 3.4.11.1, 3.4.11.2, 3.4.11.23, 3.4.13.-, 3.4.13.18, 3.4.13.3 | SPA1793 or SPA4278 or SPA0330 or SPA2439 or MetaCyc_GH9O_3279_MONOMER | -
R04951 | H2O + R-S-Cysteinylglycine ⇌ S-alkyl-L-cysteine + glycine | intracellular | 3.4.11.1, 3.4.11.2, 3.4.11.23, 3.4.13.- | SPA1793 or SPA4278 or SPA0330 or SPA2439 | -
(5-Glutamyl)-peptide:amino-acid 5-glutamyltransferase | H2O + R-S-Glutathione ⇌ H(+) + R-S-Cysteinylglycine + L-glutamate | intracellular | 2.3.2.2 | SPA3403 | -
glutathione gamma-glutamylaminopeptidase | H2O + glutathione ⇌ L-cysteinylglycine + L-glutamate | intracellular | 2.3.2.2, 3.4.11.4, 3.4.19.13 | SPA3403 | -
glutathione:L-amino-acid 5-glutamyltransferase | H(+) + an L-amino acid + glutathione ⇌ 5-L-glutamyl amino acid + L-cysteinylglycine | intracellular | 2.3.2.2 | SPA3403 or MetaCyc_GH9O_4401_MONOMER | -
(5-L-Glutamyl)-L-amino-acid 5-glutamyltransferase (cyclizing) | H(+) + an L-amino acid + 5-oxo-L-prolinate ⇌ 5-L-glutamyl amino acid | intracellular | 2.3.2.4 | - | -
5-oxo-L-proline amidohydrolase (ATP-hydrolysing) | 2 H2O + ATP + 5-oxo-L-prolinate ⇌ H(+) + ADP + L-glutamate + phosphate | intracellular | 3.5.2.9 | - | -
RX:glutathione R-transferase | hexyl group + R-S-Glutathione ⇌ glutathione + RX | intracellular | 2.5.1.18 | SPA1402 or SPA4084 | -
gamma-L-glutamyl-L-cysteinyl-glycine:spermidine ligase (ADP-forming) | H(+) + glutathionylspermidinium(2+) + ADP + phosphate ⇌ spermidine(3+) + ATP + glutathione | intracellular | 6.3.1.8, 6.3.1.9 | SPA3007 or MetaCyc_GH9O_3911_MONOMER | -
gamma-L-glutamyl-L-cysteinyl-glycine:spermidine amidase | spermidine(3+) + glutathione ⇌ glutathionylspermidinium(2+) + H2O | intracellular | 3.5.1.-, 3.5.1.78 | SPA3007 or MetaCyc_GH9O_3911_MONOMER | -
S-adenosylmethioninamine:putrescine 3-aminopropyltransferase | H(+) + spermidine(3+) + 5'-S-methyl-5'-thioadenosine ⇌ putrescine + S-adenosylmethioninaminium | intracellular | 2.5.1.16 | SPA0169 or MetaCyc_GH9O_204_MONOMER | -
S-adenosylmethioninamine:spermidine 3-aminopropyltransferase | H(+) + 5'-S-methyl-5'-thioadenosine + spermine(4+) ⇌ spermidine(3+) + S-adenosylmethioninaminium | intracellular | 2.5.1.16, 2.5.1.22 | SPA0169 | -
S-adenosylmethioninamine:cadaverine 3-aminopropyltransferase | H(+) + 5'-S-methyl-5'-thioadenosine + aminopropylcadaverine ⇌ S-adenosylmethioninaminium + cadaverine | intracellular | 2.5.1.16 | SPA0169 | -
L-ornithine carboxy-lyase (putrescine-forming) | H(+) + L-ornithinium(1+) ⇌ putrescine + CO(2) | intracellular | 4.1.1.17 | SPA2040 or SPA2977 or MetaCyc_GH9O_2833_MONOMER or MetaCyc_GH9O_3872_MONOMER | -

Genes: SPA0790, MetaCyc_GH9O_949_MONOMER, SPA0983, MetaCyc_GH9O_1280_MONOMER, SPA0169, MetaCyc_GH9O_204_MONOMER, SPA2040, SPA2977, MetaCyc_GH9O_2833_MONOMER, MetaCyc_GH9O_3872_MONOMER, SPA1793, SPA4278, SPA0330, SPA2439, SPA3403, SPA1502, MetaCyc_GH9O_1993_MONOMER, SPA1612, SPA2958, MetaCyc_GH9O_3850_MONOMER, SPA2677, MetaCyc_GH9O_3495_MONOMER, MetaCyc_GH9O_3279_MONOMER, MetaCyc_GH9O_4401_MONOMER, SPA1402, SPA4084, SPA3007, MetaCyc_GH9O_3911_MONOMER, SPA3455, MetaCyc_GH9O_4455_MONOMER